Pantothenate and CoA biosynthesis in Colwellia psychrerythraea (strain 34H / ATCC BAA-681)
Subsystem of Path2Models BMID000000141798, a genome-scale metabolic model of Colwellia psychrerythraea (strain 34H / ATCC BAA-681). It holds 23 reactions and 38 genes.
The model assigns no subsystems; reactions are grouped by the KEGG pathway of their KEGG reaction, so a group may be only a fragment of its pathway. Arrows are two-way because the pipeline did not curate directions.

1. pyruvate:pyruvate acetaldehydetransferase (decarboxylating) (MNXR392_i), EC 2.2.1.6, 4.1.3.18
   H(+) + 2 pyruvate <-> CO(2) + 2-acetyllactate  (intracellular)
   Genes: CPS_3236 or CPS_3237 or CPS_3360 or CPS_4843 or CPS_4844 or MetaCyc_GI48_3360_MONOMER or MetaCyc_GI48_3236_MONOMER or MetaCyc_GI48_3237_MONOMER or MetaCyc_GI48_4844_MONOMER or MetaCyc_GI48_4845_MONOMER

2. 2,3-Dihydroxy-3-methylbutanoate:NADP+ oxidoreductase (isomerizing) (MNXR3145_i), EC 1.1.1.86
   H(+) + 2-acetyllactate + NADPH <-> NADP(+) + 2,3-dihydroxy-3-methylbutanoate  (intracellular)
   Genes: CPS_4839 or MetaCyc_GI48_4840_MONOMER

3. 2,3-Dihydroxy-3-methylbutanoate hydro-lyase (MNXR1535_i), EC 4.2.1.9
   2,3-dihydroxy-3-methylbutanoate <-> H2O + 3-methyl-2-oxobutanoate  (intracellular)
   Genes: CPS_2080 or CPS_4846 or MetaCyc_GI48_4847_MONOMER

4. L-Valine:2-oxoglutarate aminotransferase (MNXR32586_i), EC 2.6.1.42, 2.6.1.6
   3-methyl-2-oxobutanoate + L-glutamate <-> L-valine zwitterion + 2-oxoglutarate  (intracellular)
   Genes: CPS_4845 or CPS_2904 or CPS_3232 or MetaCyc_GI48_4846_MONOMER

5. 5,10-Methylenetetrahydrofolate:3-methyl-2-oxobutanoate hydroxymethyltransferase (MNXR3626_i), EC 2.1.2.11
   (6R)-5,10-methylenetetrahydrofolate + H2O + 3-methyl-2-oxobutanoate <-> (6S)-5,6,7,8-tetrahydrofolate + 2-dehydropantoate  (intracellular)
   Genes: CPS_4312 or MetaCyc_GI48_4313_MONOMER

6. (R)-Pantoate:NADP+ 2-oxidoreductase (MNXR1788_i), EC 1.1.1.169
   H(+) + NADPH + 2-dehydropantoate <-> NADP(+) + (R)-pantoate  (intracellular)
   Genes: CPS_1095 or MetaCyc_GI48_1095_MONOMER

7. 5,6-Dihydrouracil:NADP+ oxidoreductase (MNXR1810_i), EC 1.3.1.1, 1.3.1.2
   H(+) + uracil + NADPH <-> NADP(+) + 5,6-dihydrouracil  (intracellular)

8. 5,6-Dihydrouracil amidohydrolase (MNXR1580_i), EC 3.5.2.2
   H2O + 5,6-dihydrouracil <-> H(+) + N-carbamoyl-beta-alaninate  (intracellular)
   Genes: CPS_4055 or MetaCyc_GI48_4055_MONOMER

9. N-Carbamoyl-beta-alanine amidohydrolase (MNXR5290_i), EC 3.5.1.6
   2 H(+) + H2O + N-carbamoyl-beta-alaninate <-> CO(2) + beta-alanine zwitterion + NH4(+)  (intracellular)

10. (R)-Pantoate:beta-alanine ligase (AMP-forming) (MNXR4088_i), EC 6.3.2.1
   H(+) + diphosphate(3-) + AMP + (R)-pantothenate <-> beta-alanine zwitterion + ATP + (R)-pantoate  (intracellular)
   Genes: CPS_4313 or MetaCyc_GI48_4314_MONOMER

11. L-aspartate 1-carboxy-lyase (beta-alanine-forming) (MNXR855_i), EC 4.1.1.11, 4.1.1.15
   H(+) + L-aspartate(1-) <-> CO(2) + beta-alanine zwitterion  (intracellular)
   Genes: CPS_1007

12. Pantothenate amidohydrolase (MNXR6078_i), EC 3.5.1.22
   H2O + (R)-pantothenate <-> beta-alanine zwitterion + (R)-pantoate  (intracellular)
   Genes: CPS_4313

13. N-[(R)-4'-Phosphopantothenoyl]-L-cysteine carboxy-lyase (MNXR4382_i), EC 4.1.1.36
   H(+) + N-[(R)-4-phosphonatopantothenoyl]-L-cysteinate <-> CO(2) + D-pantetheine 4'-phosphate  (intracellular)
   Genes: CPS_0182 or MetaCyc_GI48_182_MONOMER

14. ATP:pantothenate 4'-phosphotransferase (MNXR5843_i), EC 2.7.1.33, 2.7.1.34
   H(+) + D-pantetheine 4'-phosphate + ADP <-> pantetheine + ATP  (intracellular)
   Genes: CPS_4744

15. ATP:pantetheine-4'-phosphate adenylyltransferase (MNXR4514_i), EC 2.7.7.3
   H(+) + ATP + D-pantetheine 4'-phosphate <-> diphosphate(3-) + 3'-dephospho-CoA(2-)  (intracellular)
   Genes: CPS_0213 or MetaCyc_GI48_213_MONOMER

16. ATP:dephospho-CoA 3'-phosphotransferase (MNXR1772_i), EC 2.7.1.24
   H(+) + CoA + ADP <-> ATP + 3'-dephospho-CoA(2-)  (intracellular)
   Genes: CPS_4450 or MetaCyc_GI48_4451_MONOMER

17. Dephospho-CoA nucleotidohydrolase (MNXR1773_i), EC 3.6.1.9
   H2O + 3'-dephospho-CoA(2-) <-> 2 H(+) + AMP + D-pantetheine 4'-phosphate  (intracellular)
   Genes: CPS_0213

18. [Acyl-carrier-protein] 4'-pantetheine-phosphohydrolase (MNXR35616_i), EC 3.1.4.14
   H2O + holo-[acyl-carrier protein] <-> apo-[acyl-carrier protein] + D-pantetheine 4'-phosphate  (intracellular)

19. CoA:apo-[acyl-carrier-protein] pantetheinephosphotransferase (MNXR35618_i), EC 2.7.8.-, 2.7.8.7
   CoA + apo-[acyl-carrier protein] <-> adenosine 3',5'-bisphosphate + holo-[acyl-carrier protein]  (intracellular)
   Genes: CPS_3106 or MetaCyc_GI48_3106_MONOMER

20. (R)-4'-Phosphopantothenate:L-cysteine ligase (MNXR4401_i), EC 6.3.2.5
   H(+) + diphosphate(3-) + AMP + N-[(R)-4-phosphonatopantothenoyl]-L-cysteinate <-> ATP + (R)-4'-phosphopantothenate + L-cysteine zwitterion  (intracellular)
   Genes: CPS_0182

21. (R)-4'-Phosphopantothenate:L-cysteine ligase (MNXR4400_i), EC 6.3.2.5
   (R)-4'-phosphopantothenate + L-cysteine zwitterion + CTP(3-) <-> H(+) + diphosphate(3-) + CMP + N-[(R)-4-phosphonatopantothenoyl]-L-cysteinate  (intracellular)
   Genes: CPS_0182 or MetaCyc_GI48_182_MONOMER

22. ATP:pantothenate 4'-phosphotransferase (MNXR15661_i), EC 2.7.1.33
   H(+) + N-[(R)-4-phosphonatopantothenoyl]-L-cysteinate + ADP <-> ATP + N-[(R)-pantothenoyl]-L-cysteinate  (intracellular)
   Genes: CPS_4744

23. ATP:pantothenate 4'-phosphotransferase (MNXR4362_i), EC 2.7.1.33
   H(+) + (R)-4'-phosphopantothenate + ADP <-> ATP + (R)-pantothenate  (intracellular)
   Genes: CPS_4744 or MetaCyc_GI48_4745_MONOMER

Genes: CPS_4055, MetaCyc_GI48_4055_MONOMER, CPS_4845, CPS_2904, CPS_3232, MetaCyc_GI48_4846_MONOMER, CPS_2080, CPS_4846, MetaCyc_GI48_4847_MONOMER, CPS_3236, CPS_3237, CPS_3360, CPS_4843, CPS_4844, MetaCyc_GI48_3360_MONOMER, MetaCyc_GI48_3236_MONOMER, MetaCyc_GI48_3237_MONOMER, MetaCyc_GI48_4844_MONOMER, MetaCyc_GI48_4845_MONOMER, CPS_4313, MetaCyc_GI48_4314_MONOMER, CPS_1007, CPS_4450, MetaCyc_GI48_4451_MONOMER, CPS_4744, CPS_0182, MetaCyc_GI48_182_MONOMER, MetaCyc_GI48_4745_MONOMER, CPS_1095, MetaCyc_GI48_1095_MONOMER, CPS_4312, MetaCyc_GI48_4313_MONOMER, CPS_4839, MetaCyc_GI48_4840_MONOMER, CPS_0213, MetaCyc_GI48_213_MONOMER, CPS_3106, MetaCyc_GI48_3106_MONOMER